Clostridium_sp_M62 (aitorres2/Analysis-of-Metabolic-Interactions-in-a-Synthetic-Consortium-Including-Butyrogenic-Gut-Microbes): salinosporamide A biosynthesis
Organism: an organism or community that the file does not name
12 reactions and 1 gene.

- Phosphate + Adenosine ⇌ Adenine + Ribose 1-phosphate in the cytosol. Adenosine:phosphate alpha-D-ribosyltransferase (EC 2.4.2.1), encoded by contig_4_197010_196321.
- Phosphate + Deoxyadenosine ⇌ Adenine + deoxyribose-1-phosphate in the cytosol. Deoxyadenosine:orthophosphate ribosyltransferase (EC 2.4.2.1), encoded by contig_4_197010_196321.
- Phosphate + Deoxyguanosine ⇌ Guanine + deoxyribose-1-phosphate in the cytosol. Deoxyguanosine:orthophosphate ribosyltransferase (EC 2.4.2.1), encoded by contig_4_197010_196321.
- Phosphate + Guanosine ⇌ Ribose 1-phosphate + Guanine in the cytosol. guanosine:phosphate alpha-D-ribosyltransferase (EC 2.4.2.1), encoded by contig_4_197010_196321.
- Phosphate + Inosine ⇌ Ribose 1-phosphate + HYXN in the cytosol. inosine:phosphate alpha-D-ribosyltransferase (EC 2.4.2.1), encoded by contig_4_197010_196321.
- Phosphate + Deoxyinosine ⇌ HYXN + deoxyribose-1-phosphate in the cytosol. Deoxyinosine:orthophosphate ribosyltransferase (EC 2.4.2.1), encoded by contig_4_197010_196321.
- Phosphate + Deoxyuridine ⇌ Uracil + deoxyribose-1-phosphate in the cytosol. deoxyuridine:orthophosphate 2-deoxy-D-ribosyltransferase (EC 2.4.2.1), encoded by contig_4_197010_196321.
- Phosphate + Nebularine ⇌ Ribose 1-phosphate + Purine in the cytosol. purine-nucleoside:phosphate ribosyltransferase (EC 2.4.2.1), encoded by contig_4_197010_196321.
- Chorismate → Prephenate in the cytosol. Chorismate pyruvatemutase (EC 5.4.99.5), no gene assigned.
- Phosphate + N-Ribosylnicotinamide → H+ + Ribose 1-phosphate + Nicotinamide in the cytosol. N-Ribosylnicotinamide:orthophosphate ribosyltransferase (EC 2.4.2.1), encoded by contig_4_197010_196321.
- Phosphate + Nicotinate D-ribonucleoside → H+ + Ribose 1-phosphate + Niacin in the cytosol. Nicotinate D-ribonucleoside:orthophosphate ribosyltransferase (EC 2.4.2.1), encoded by contig_4_197010_196321.
- Phosphate + Xanthosine → Ribose 1-phosphate + XAN in the cytosol. Xanthosine:orthophosphate ribosyltransferase (EC 2.4.2.1), encoded by contig_4_197010_196321.